# Carbon metabolism - Vibrio cholerae O1 2010EL-1786
KEGG pathway vce01200
Organism: Vibrio cholerae O1 2010EL-1786 (Prokaryotes > Bacteria > other Gammaproteobacteria > Vibrio)
The steps and any description are KEGG's general ones. This genome's genes are matched to them by orthology.
Only part of this genome's gene assignments is listed here.
Class: Pathway map

Carbon metabolism is the most basic aspect of life. This map presents an overall view of central carbon metabolism, where the number of carbons is shown for each compound denoted by a circle, excluding a cofactor (CoA, CoM, THF, or THMPT) that is replaced by an asterisk. The map contains carbon utilization pathways of glycolysis (map00010), pentose phosphate pathway (map00030), and citrate cycle (map00020), and six known carbon fixation pathways (map00710 and map00720) as well as some pathways of methane metabolism (map00680). The six carbon fixation pathways are: (1) reductive pentose phosphate cycle (Calvin cycle) in plants and cyanobacteria that perform oxygenic photosynthesis, (2) reductive citrate cycle in photosynthetic green sulfur bacteria and some chemolithoautotrophs, (3) 3-hydroxypropionate bi-cycle in photosynthetic green nonsulfur bacteria, two variants of 4-hydroxybutyrate pathways in Crenarchaeota called (4) hydroxypropionate-hydroxybutyrate cycle and (5) dicarboxylate-hydroxybutyrate cycle, and (6) reductive acetyl-CoA pathway in methanogenic bacteria.

Pentose phosphate pathway (Pentose phosphate cycle) (module M00004, complete in this genome)
1. beta-D-Glucose 6-phosphate => D-Glucono-1,5-lactone 6-phosphate. beta-D-Glucose 6-phosphate + NADP+ <=> D-Glucono-1,5-lactone 6-phosphate + NADPH + H+ (R02736, EC 1.1.1.363, 1.1.1.49). Catalysed by glucose-6-phosphate 1-dehydrogenase: zwf (Vch1786_II0582). Alternatively: beta-D-Glucose 6-phosphate + NAD+ <=> D-Glucono-1,5-lactone 6-phosphate + NADH + H+ (R10907, EC 1.1.1.363). Catalysed by glucose-6-phosphate 1-dehydrogenase: zwf.
2. D-Glucono-1,5-lactone 6-phosphate => 6-Phospho-D-gluconate. D-Glucono-1,5-lactone 6-phosphate + H2O <=> 6-Phospho-D-gluconate (R02035, EC 3.1.1.31). Catalysed by 6-phosphogluconolactonase: devB (Vch1786_II0583).
3. 6-Phospho-D-gluconate => D-Ribulose 5-phosphate. 6-Phospho-D-gluconate + NADP+ <=> D-Ribulose 5-phosphate + CO2 + NADPH + H+ (R01528, EC 1.1.1.44). Catalysed by 6-phosphogluconate dehydrogenase: Vch1786_II0584. Alternatively: 6-Phospho-D-gluconate + NAD+ <=> D-Ribulose 5-phosphate + CO2 + NADH + H+ (R10221, EC 1.1.1.343). Catalysed by 6-phosphogluconate dehydrogenase: Vch1786_II0584.
4. D-Ribulose 5-phosphate <=> D-Xylulose 5-phosphate (R01529, EC 5.1.3.1). Catalysed by ribulose-phosphate 3-epimerase: rpe (Vch1786_I2120).
5. From the product of step 3: D-Ribulose 5-phosphate <=> D-Ribose 5-phosphate. D-Ribose 5-phosphate <=> D-Ribulose 5-phosphate (R01056, EC 5.3.1.6). Catalysed by ribose 5-phosphate isomerase A: rpiA (Vch1786_I1969).
6. D-Ribose 5-phosphate + D-Xylulose 5-phosphate <=> Sedoheptulose 7-phosphate + D-Glyceraldehyde 3-phosphate. Sedoheptulose 7-phosphate + D-Glyceraldehyde 3-phosphate <=> D-Ribose 5-phosphate + D-Xylulose 5-phosphate (R01641, EC 2.2.1.1). Catalysed by transketolase: Vch1786_I2795, Vch1786_II0308.
7. Sedoheptulose 7-phosphate + D-Glyceraldehyde 3-phosphate <=> D-Erythrose 4-phosphate + D-Fructose 6-phosphate (R08575, EC 2.2.1.2). Catalysed by transaldolase: talB (Vch1786_II0307).
8. D-Erythrose 4-phosphate + D-Xylulose 5-phosphate <=> D-Fructose 6-phosphate + D-Glyceraldehyde 3-phosphate. D-Fructose 6-phosphate + D-Glyceraldehyde 3-phosphate <=> D-Erythrose 4-phosphate + D-Xylulose 5-phosphate (R01067, EC 2.2.1.1). Catalysed by transketolase: Vch1786_I2795, Vch1786_II0308.
9. D-Fructose 6-phosphate <=> alpha-D-Glucose 6-phosphate. alpha-D-Glucose 6-phosphate <=> D-Fructose 6-phosphate (R13199, EC 5.3.1.9). Catalysed by glucose-6-phosphate isomerase: pgi (Vch1786_I2677).
10. alpha-D-Glucose 6-phosphate <=> beta-D-Glucose 6-phosphate (R02739, EC 5.3.1.9). Catalysed by glucose-6-phosphate isomerase: pgi.

Citrate cycle (TCA cycle, Krebs cycle) (module M00009, complete in this genome)
1. Acetyl-CoA + Oxaloacetate <=> Citrate. Citrate + CoA <=> Acetyl-CoA + H2O + Oxaloacetate (R00351, EC 2.3.3.1, 2.3.3.5). Catalysed by citrate synthase: gltA (Vch1786_I1585); 2-methylcitrate synthase: prpC (Vch1786_I0839).
2. Citrate => Isocitrate. Citrate <=> cis-Aconitate + H2O (R01325, EC 4.2.1.3). Catalysed by aconitate hydratase 2 / 2-methylisocitrate dehydratase: Vch1786_I0012. Then: Isocitrate <=> cis-Aconitate + H2O (R01900, EC 4.2.1.3). Catalysed by aconitate hydratase 2 / 2-methylisocitrate dehydratase: Vch1786_I0012. Alternatively: Citrate <=> Isocitrate (R01324, EC 4.2.1.3). Catalysed by aconitate hydratase 2 / 2-methylisocitrate dehydratase: Vch1786_I0012.
3. Isocitrate => 2-Oxoglutarate. Isocitrate + NADP+ <=> Oxalosuccinate + NADPH + H+ (R01899, EC 1.1.1.42). Catalysed by isocitrate dehydrogenase: icd (Vch1786_I0645). Then: Oxalosuccinate <=> 2-Oxoglutarate + CO2 (R00268, EC 1.1.1.42). Catalysed by isocitrate dehydrogenase: icd. Alternatively: Isocitrate + NADP+ <=> 2-Oxoglutarate + CO2 + NADPH + H+ (R00267, EC 1.1.1.42). Catalysed by isocitrate dehydrogenase: icd.
4. 2-Oxoglutarate + Enzyme N6-(lipoyl)lysine => [Dihydrolipoyllysine-residue succinyltransferase] S-succinyldihydrolipoyllysine. 2-Oxoglutarate + Thiamin diphosphate <=> 3-Carboxy-1-hydroxypropyl-ThPP + CO2 (R00621, EC 1.2.4.2). Catalysed by 2-oxoglutarate dehydrogenase E1 component: sucA (Vch1786_I1580). Then: 3-Carboxy-1-hydroxypropyl-ThPP + Enzyme N6-(lipoyl)lysine <=> [Dihydrolipoyllysine-residue succinyltransferase] S-succinyldihydrolipoyllysine + Thiamin diphosphate (R03316, EC 1.2.4.2). Catalysed by 2-oxoglutarate dehydrogenase E1 component: sucA. Alternatively: 2-Oxoglutarate + Enzyme N6-(lipoyl)lysine <=> [Dihydrolipoyllysine-residue succinyltransferase] S-succinyldihydrolipoyllysine + CO2 (R01700, EC 1.2.4.2). Catalysed by 2-oxoglutarate dehydrogenase E1 component: sucA.
5. [Dihydrolipoyllysine-residue succinyltransferase] S-succinyldihydrolipoyllysine => Succinyl-CoA + Enzyme N6-(dihydrolipoyl)lysine. Succinyl-CoA + Enzyme N6-(dihydrolipoyl)lysine <=> CoA + [Dihydrolipoyllysine-residue succinyltransferase] S-succinyldihydrolipoyllysine (R02570, EC 2.3.1.61). Catalysed by 2-oxoglutarate dehydrogenase E2 component (dihydrolipoamide succinyltransferase): sucB (Vch1786_I1579).
6. Enzyme N6-(dihydrolipoyl)lysine => Enzyme N6-(lipoyl)lysine. Enzyme N6-(dihydrolipoyl)lysine + NAD+ <=> Enzyme N6-(lipoyl)lysine + NADH + H+ (R07618, EC 1.8.1.4). Catalysed by dihydrolipoyl dehydrogenase: lpdA (Vch1786_I1902), Vch1786_I2133.
7. Succinyl-CoA <=> Succinate. ATP + Succinate + CoA <=> ADP + Orthophosphate + Succinyl-CoA (R00405, EC 6.2.1.5). Catalysed by succinyl-CoA synthetase alpha subunit: sucD (Vch1786_I1577); succinyl-CoA synthetase beta subunit: sucC (Vch1786_I1578).
8. Succinate <=> Fumarate. Quinone + Succinate <=> Hydroquinone + Fumarate (R02164, EC 1.3.5.1). Catalysed by succinate dehydrogenase flavoprotein subunit: sdhA (Vch1786_I1582); succinate dehydrogenase iron-sulfur subunit: sdhB (Vch1786_I1581); succinate dehydrogenase cytochrome b subunit: sdhC (Vch1786_I1584); succinate dehydrogenase membrane anchor subunit: sdhD (Vch1786_I1583); succinate dehydrogenase flavoprotein subunit: frdA (Vch1786_I2149); succinate dehydrogenase iron-sulfur subunit: frdB (Vch1786_I2150); succinate dehydrogenase subunit C: frdC (Vch1786_I2151); succinate dehydrogenase subunit D: frdD (Vch1786_I2152).
9. Fumarate <=> (S)-Malate. (S)-Malate <=> Fumarate + H2O (R01082, EC 4.2.1.2). Catalysed by fumarate hydratase, class I: Vch1786_I0806; fumarate hydratase, class II: fumC (Vch1786_I1070).
10. (S)-Malate <=> Oxaloacetate. (S)-Malate + NAD+ <=> Oxaloacetate + NADH + H+ (R00342, EC 1.1.1.37). Catalysed by malate dehydrogenase: mdh (Vch1786_I2741).

Glycolysis, core module involving three-carbon compounds (module M00002, complete in this genome)
1. Glycerone phosphate <=> D-Glyceraldehyde 3-phosphate. D-Glyceraldehyde 3-phosphate <=> Glycerone phosphate (R01015, EC 5.3.1.1). Catalysed by triosephosphate isomerase (TIM): tpiA (Vch1786_I2163).
2. D-Glyceraldehyde 3-phosphate <=> 3-Phospho-D-glyceroyl phosphate. D-Glyceraldehyde 3-phosphate + Orthophosphate + NAD+ <=> 3-Phospho-D-glyceroyl phosphate + NADH + H+ (R01061, EC 1.2.1.12). Catalysed by glyceraldehyde 3-phosphate dehydrogenase (phosphorylating): Vch1786_I1491, Vch1786_II0532.
3. 3-Phospho-D-glyceroyl phosphate <=> 3-Phospho-D-glycerate. ATP + 3-Phospho-D-glycerate <=> ADP + 3-Phospho-D-glyceroyl phosphate (R01512, EC 2.7.2.3). Catalysed by phosphoglycerate kinase: pgk (Vch1786_I2799).
4. 3-Phospho-D-glycerate <=> 2-Phospho-D-glycerate. 2-Phospho-D-glycerate <=> 3-Phospho-D-glycerate (R01518, EC 5.4.2.12). Catalysed by 2,3-bisphosphoglycerate-independent phosphoglycerate mutase: yibO (Vch1786_I2629).
5. 2-Phospho-D-glycerate <=> Phosphoenolpyruvate. 2-Phospho-D-glycerate <=> Phosphoenolpyruvate + H2O (R00658, EC 4.2.1.11). Catalysed by enolase 1/2/3: eno (Vch1786_I1939).
6. Phosphoenolpyruvate => Pyruvate. ATP + Pyruvate <=> ADP + Phosphoenolpyruvate (R00200, EC 2.7.1.40). Catalysed by pyruvate kinase: Vch1786_I1499, pykF (Vch1786_I2807), Vch1786_II0393.

Methylcitrate cycle (module M00982, complete in this genome)
1. Oxaloacetate + Propanoyl-CoA <=> 2-Methylcitrate. 2-Methylcitrate + CoA <=> Propanoyl-CoA + Oxaloacetate + H2O (R00931, EC 2.3.3.5). Catalysed by 2-methylcitrate synthase: prpC.
2. 2-Methylcitrate => 2-Methyl-trans-aconitate. 2-Methylcitrate <=> 2-Methyl-trans-aconitate + H2O (R11263, EC 4.2.1.117). Catalysed by 2-methylcitrate dehydratase (2-methyl-trans-aconitate forming): acnA (Vch1786_I0840).
3. 2-Methyl-trans-aconitate <=> (Z)-But-2-ene-1,2,3-tricarboxylate (R11264, EC 5.3.3.-). Catalysed by 2-methylaconitate isomerase: Vch1786_I0841.
4. (Z)-But-2-ene-1,2,3-tricarboxylate <=> (2S,3R)-3-Hydroxybutane-1,2,3-tricarboxylate. (2S,3R)-3-Hydroxybutane-1,2,3-tricarboxylate <=> (Z)-But-2-ene-1,2,3-tricarboxylate + H2O (R04425, EC 4.2.1.99). Catalysed by aconitate hydratase 2 / 2-methylisocitrate dehydratase: Vch1786_I0012.
5. (2S,3R)-3-Hydroxybutane-1,2,3-tricarboxylate <=> Succinate. (2S,3R)-3-Hydroxybutane-1,2,3-tricarboxylate <=> Pyruvate + Succinate (R00409, EC 4.1.3.30). Catalysed by isocitrate/methylisocitrate lyase: Vch1786_I0243; methylisocitrate lyase: prpB (Vch1786_I0838).
6. Succinate <=> Fumarate. Reaction R02164 (sdhA, sdhB, sdhC, sdhD, frdA, frdB, frdC, frdD), as in step 8 of module M00009.
7. Fumarate <=> (S)-Malate. Reaction R01082 (Vch1786_I0806, fumC), as in step 9 of module M00009.
8. (S)-Malate <=> Oxaloacetate. Reaction R00342 (mdh), as in step 10 of module M00009.

Glyoxylate cycle (module M00012, complete in this genome)
1. Acetyl-CoA + Oxaloacetate <=> Citrate. Reaction R00351 (gltA, prpC), as in step 1 of module M00009.
2. Citrate => cis-Aconitate. Reaction R01325 (Vch1786_I0012), as in step 2 of module M00009.
3. cis-Aconitate => Isocitrate. Reaction R01900 (Vch1786_I0012), as in step 2 of module M00009.
4. Isocitrate => Glyoxylate. Isocitrate <=> Succinate + Glyoxylate (R00479, EC 4.1.3.1). Catalysed by isocitrate/methylisocitrate lyase: Vch1786_I0243.
5. Acetyl-CoA + Glyoxylate <=> (S)-Malate. (S)-Malate + CoA <=> Acetyl-CoA + H2O + Glyoxylate (R00472, EC 2.3.3.9). Catalysed by malate synthase: Vch1786_I0241.
6. (S)-Malate <=> Oxaloacetate. Reaction R00342 (mdh), as in step 10 of module M00009.

Entner-Doudoroff pathway, glucose-6P => glyceraldehyde-3P + pyruvate (module M00008, complete in this genome)
1. beta-D-Glucose 6-phosphate => D-Glucono-1,5-lactone 6-phosphate. Reaction R02736 (zwf), as in step 1 of module M00004.
2. D-Glucono-1,5-lactone 6-phosphate => 6-Phospho-D-gluconate. Reaction R02035 (devB), as in step 2 of module M00004.
3. 6-Phospho-D-gluconate => 2-Dehydro-3-deoxy-6-phospho-D-gluconate. 6-Phospho-D-gluconate <=> 2-Dehydro-3-deoxy-6-phospho-D-gluconate + H2O (R02036, EC 4.2.1.12). Catalysed by phosphogluconate dehydratase: Vch1786_I2573.
4. 2-Dehydro-3-deoxy-6-phospho-D-gluconate <=> D-Glyceraldehyde 3-phosphate + Pyruvate (R05605, EC 4.1.2.14). Catalysed by 2-dehydro-3-deoxyphosphogluconate aldolase / (4S)-4-hydroxy-2-oxoglutarate aldolase: Vch1786_I2570.

Glycine cleavage system (module M00621, complete in this genome)
1. Glycine + Lipoylprotein <=> [Protein]-S8-aminomethyldihydrolipoyllysine + CO2 (R03425, EC 1.4.4.2). Catalysed by glycine cleavage system P protein (glycine dehydrogenase): Vch1786_II0021.
2. [Protein]-S8-aminomethyldihydrolipoyllysine + Tetrahydrofolate <=> Dihydrolipoylprotein + 5,10-Methylenetetrahydrofolate + Ammonia (R04125, EC 2.1.2.10). Catalysed by glycine cleavage system T protein (aminomethyltransferase): gcvT (Vch1786_II0026).
3. Dihydrolipoylprotein => Lipoylprotein. Dihydrolipoylprotein + NAD+ <=> Lipoylprotein + NADH + H+ (R03815, EC 1.8.1.4). Catalysed by dihydrolipoyl dehydrogenase: lpdA, Vch1786_I2133.
4. From the substrate of step 2: Glycine + Tetrahydrofolate => Ammonia + 5,10-Methylenetetrahydrofolate. Glycine + Tetrahydrofolate + NAD+ <=> 5,10-Methylenetetrahydrofolate + Ammonia + CO2 + NADH + H+ (R01221, EC 1.4.1.27). Catalysed by glycine cleavage system P protein (glycine dehydrogenase): Vch1786_II0021; dihydrolipoyl dehydrogenase: lpdA, Vch1786_I2133; glycine cleavage system T protein (aminomethyltransferase): gcvT; glycine cleavage system H protein: gcvH (Vch1786_II0023).

Serine biosynthesis, glycerate-3P => serine (module M00020, complete in this genome)
1. 3-Phospho-D-glycerate => 3-Phosphonooxypyruvate. 3-Phospho-D-glycerate + NAD+ <=> 3-Phosphonooxypyruvate + NADH + H+ (R01513, EC 1.1.1.95). Catalysed by D-3-phosphoglycerate dehydrogenase / 2-oxoglutarate reductase: serA (Vch1786_I1970), Vch1786_II0313.
2. 3-Phosphonooxypyruvate => O-Phospho-L-serine. O-Phospho-L-serine + 2-Oxoglutarate <=> 3-Phosphonooxypyruvate + L-Glutamate (R04173, EC 2.6.1.52). Catalysed by phosphoserine aminotransferase: serC (Vch1786_I0662).
3. O-Phospho-L-serine => L-Serine. O-Phospho-L-serine + H2O <=> L-Serine + Orthophosphate (R00582, EC 3.1.3.3). Catalysed by phosphoserine phosphatase: serB (Vch1786_I1835).

Pyruvate oxidation, pyruvate => acetyl-CoA (module M00307, complete in this genome)
1. Pyruvate + Thiamin diphosphate => 2-(alpha-Hydroxyethyl)thiamine diphosphate. Pyruvate + Thiamin diphosphate <=> 2-(alpha-Hydroxyethyl)thiamine diphosphate + CO2 (R00014, EC 1.2.4.1). Catalysed by pyruvate dehydrogenase E1 component: aceE (Vch1786_I1904).
2. 2-(alpha-Hydroxyethyl)thiamine diphosphate + Enzyme N6-(lipoyl)lysine <=> [Dihydrolipoyllysine-residue acetyltransferase] S-acetyldihydrolipoyllysine + Thiamin diphosphate (R03270, EC 1.2.4.1). Catalysed by pyruvate dehydrogenase E1 component: aceE.
3. [Dihydrolipoyllysine-residue acetyltransferase] S-acetyldihydrolipoyllysine => Acetyl-CoA + Enzyme N6-(dihydrolipoyl)lysine. Acetyl-CoA + Enzyme N6-(dihydrolipoyl)lysine <=> CoA + [Dihydrolipoyllysine-residue acetyltransferase] S-acetyldihydrolipoyllysine (R02569, EC 2.3.1.12). Catalysed by pyruvate dehydrogenase E2 component (dihydrolipoyllysine-residue acetyltransferase): aceF (Vch1786_I1903).
Alternative to steps 1-3: Pyruvate => Acetyl-CoA. Pyruvate + CoA + NAD+ <=> Acetyl-CoA + CO2 + NADH + H+ (R00209, EC 1.2.1.104). Catalysed by pyruvate dehydrogenase E1 component: aceE; dihydrolipoyl dehydrogenase: lpdA, Vch1786_I2133; pyruvate dehydrogenase E2 component (dihydrolipoyllysine-residue acetyltransferase): aceF. Alternatively: 2 Reduced ferredoxin + Acetyl-CoA + CO2 + 2 H+ <=> 2 Oxidized ferredoxin + Pyruvate + CoA (R01196, EC 1.2.7.1). Catalysed by pyruvate-ferredoxin/flavodoxin oxidoreductase: Vch1786_II0219. Alternatively: Pyruvate + CoA + Oxidized flavodoxin <=> Acetyl-CoA + CO2 + Reduced flavodoxin (R10866, EC 1.2.8.1). Catalysed by pyruvate-ferredoxin/flavodoxin oxidoreductase: Vch1786_II0219.
4. Enzyme N6-(dihydrolipoyl)lysine => Enzyme N6-(lipoyl)lysine. Reaction R07618 (lpdA, Vch1786_I2133), as in step 6 of module M00009.

Cysteine biosynthesis, serine => cysteine (module M00021, complete in this genome)
1. L-Serine => O-Acetyl-L-serine. L-Serine + Acetyl-CoA <=> O-Acetyl-L-serine + CoA (R00586, EC 2.3.1.30). Catalysed by serine O-acetyltransferase: Vch1786_I0425, Vch1786_I0429, cysE (Vch1786_I2144).
2. O-Acetyl-L-serine + Hydrogen sulfide => L-Cysteine. O-Acetyl-L-serine + Hydrogen sulfide <=> L-Cysteine + Acetate (R00897, EC 2.5.1.47). Catalysed by cysteine synthase: Vch1786_I0472, Vch1786_I0564.

Phosphate acetyltransferase-acetate kinase pathway, acetyl-CoA => acetate (module M00579, complete in this genome)
1. Acetyl-CoA <=> Acetyl phosphate. Acetyl-CoA + Orthophosphate <=> CoA + Acetyl phosphate (R00230, EC 2.3.1.8). Catalysed by phosphate acetyltransferase: pta (Vch1786_I0601).
2. Acetyl phosphate <=> Acetate. ATP + Acetate <=> ADP + Acetyl phosphate (R00315, EC 2.7.2.1). Catalysed by acetate kinase: Vch1786_I0602, Vch1786_II1026.

Reductive pentose phosphate cycle (Calvin cycle) (module M00165, partly present)
1. CO2 + D-Ribulose 1,5-bisphosphate => 3-Phospho-D-glycerate. Reaction R00024.
2. 3-Phospho-D-glycerate <=> 3-Phospho-D-glyceroyl phosphate. Reaction R01512 (pgk), as in step 3 of module M00002.
3. 3-Phospho-D-glyceroyl phosphate <=> D-Glyceraldehyde 3-phosphate. Reaction R01061 (Vch1786_I1491, Vch1786_II0532), as in step 2 of module M00002.
4. D-Glyceraldehyde 3-phosphate <=> Glycerone phosphate. Reaction R01015 (tpiA), as in step 1 of module M00002.
5. D-Glyceraldehyde 3-phosphate + Glycerone phosphate <=> D-Fructose 1,6-bisphosphate. D-Fructose 1,6-bisphosphate <=> Glycerone phosphate + D-Glyceraldehyde 3-phosphate (R01068, EC 4.1.2.13). Catalysed by fructose-bisphosphate aldolase, class II: fbaA (Vch1786_I2800).
6. D-Fructose 1,6-bisphosphate => D-Fructose 6-phosphate. D-Fructose 1,6-bisphosphate + H2O <=> D-Fructose 6-phosphate + Orthophosphate (R00762, EC 3.1.3.11). Catalysed by fructose-1,6-bisphosphatase II: glpX (Vch1786_I2182); fructose-1,6-bisphosphatase I: fbp (Vch1786_I2039).
7. D-Fructose 6-phosphate + D-Glyceraldehyde 3-phosphate <=> D-Erythrose 4-phosphate + D-Xylulose 5-phosphate. Reaction R01067 (Vch1786_I2795, Vch1786_II0308), as in step 8 of module M00004.
8. D-Erythrose 4-phosphate + Glycerone phosphate => Sedoheptulose 1,7-bisphosphate. Sedoheptulose 1,7-bisphosphate <=> Glycerone phosphate + D-Erythrose 4-phosphate (R01829, EC 4.1.2.13). Catalysed by fructose-bisphosphate aldolase, class II: fbaA.
9. From the product of step 7: D-Erythrose 4-phosphate + D-Fructose 6-phosphate <=> Sedoheptulose 7-phosphate + D-Glyceraldehyde 3-phosphate. Reaction R08575 (talB), as in step 7 of module M00004.
10. From the product of step 8: Sedoheptulose 1,7-bisphosphate => Sedoheptulose 7-phosphate. Reaction R01845.
11. Sedoheptulose 7-phosphate + D-Glyceraldehyde 3-phosphate <=> D-Ribose 5-phosphate + D-Xylulose 5-phosphate. Reaction R01641 (Vch1786_I2795, Vch1786_II0308), as in step 6 of module M00004.
12. D-Ribose 5-phosphate <=> D-Ribulose 5-phosphate. Reaction R01056 (rpiA), as in step 5 of module M00004.
13. From the product of step 11: D-Xylulose 5-phosphate <=> D-Ribulose 5-phosphate. Reaction R01529 (rpe), as in step 4 of module M00004.
14. D-Ribulose 5-phosphate => D-Ribulose 1,5-bisphosphate. ATP + D-Ribulose 5-phosphate <=> ADP + D-Ribulose 1,5-bisphosphate (R01523, EC 2.7.1.19). Catalysed by phosphoribulokinase: prkB (Vch1786_I2108).

Reductive citrate cycle (Arnon-Buchanan cycle) (module M00173, partly present)
1. Acetyl-CoA <=> Pyruvate. Reaction R01196 (Vch1786_II0219), as in the alternative to steps 1-3 of module M00307. Alternatively: Reaction R10866 (Vch1786_II0219), as in the alternative to steps 1-3 of module M00307.
2. Pyruvate => Phosphoenolpyruvate. ATP + Pyruvate + H2O <=> AMP + Phosphoenolpyruvate + Orthophosphate (R00199, EC 2.7.9.2). Catalysed by pyruvate, water dikinase: Vch1786_II0675.
3. Phosphoenolpyruvate => Oxaloacetate. Orthophosphate + Oxaloacetate <=> H2O + Phosphoenolpyruvate + CO2 (R00345, EC 4.1.1.31). Catalysed by phosphoenolpyruvate carboxylase: Vch1786_I2142.
4. Oxaloacetate <=> (S)-Malate. Reaction R00342 (mdh), as in step 10 of module M00009.
5. (S)-Malate <=> Fumarate. Reaction R01082 (Vch1786_I0806, fumC), as in step 9 of module M00009.
6. Fumarate <=> Succinate. Reaction R02164 (sdhA, sdhB, sdhC, sdhD, frdA, frdB, frdC, frdD), as in step 8 of module M00009.
7. Succinate <=> Succinyl-CoA. Reaction R00405 (sucD, sucC), as in step 7 of module M00009.
8. Succinyl-CoA <=> 2-Oxoglutarate. Reaction R01197.
9. 2-Oxoglutarate <=> Isocitrate. Reaction R00267 (icd), as in step 3 of module M00009.
10. Isocitrate => cis-Aconitate. Reaction R01900 (Vch1786_I0012), as in step 2 of module M00009.
11. cis-Aconitate => Citrate. Reaction R01325 (Vch1786_I0012), as in step 2 of module M00009.
12. Citrate => (3S)-Citryl-CoA. Reaction R01322.
13. (3S)-Citryl-CoA => Oxaloacetate + Acetyl-CoA. Reaction R00354.

Photorespiration (module M00532, partly present)
1. D-Ribulose 1,5-bisphosphate => 2-Phosphoglycolate + 3-Phospho-D-glycerate. Reaction R03140.
2. 2-Phosphoglycolate => Glycolate. Reaction R01334.
3. Glycolate + Oxygen => Glyoxylate + Hydrogen peroxide. Reaction R00475.
4. Hydrogen peroxide => Oxygen. 2 Hydrogen peroxide <=> Oxygen + 2 H2O (R00009, EC 1.11.1.6). Catalysed by catalase: katB (Vch1786_I1082).
5. From the product of step 3: Glyoxylate + L-Glutamate => 2-Oxoglutarate + Glycine. Glycine + 2-Oxoglutarate <=> Glyoxylate + L-Glutamate (R00372, EC 2.6.1.44). Catalysed by alanine-glyoxylate transaminase / serine-glyoxylate transaminase / serine-pyruvate transaminase: Vch1786_I2702.
Alternative to step 5: Glyoxylate => Glycine. L-Alanine + Glyoxylate <=> Pyruvate + Glycine (R00369, EC 2.6.1.44). Catalysed by alanine-glyoxylate transaminase / serine-glyoxylate transaminase / serine-pyruvate transaminase: Vch1786_I2702.
6. Glycine => L-Serine. 5,10-Methylenetetrahydrofolate + Glycine + H2O <=> Tetrahydrofolate + L-Serine (R00945, EC 2.1.2.1). Catalysed by glycine hydroxymethyltransferase: glyA (Vch1786_I0446), Vch1786_II0024.
7. L-Serine + Glyoxylate <=> Hydroxypyruvate + Glycine (R00588, EC 2.6.1.45). Catalysed by alanine-glyoxylate transaminase / serine-glyoxylate transaminase / serine-pyruvate transaminase: Vch1786_I2702.
8. Hydroxypyruvate => D-Glycerate. D-Glycerate + NAD+ <=> Hydroxypyruvate + NADH + H+ (R01388, EC 1.1.1.29). Catalysed by glycerate dehydrogenase: Vch1786_I2000.
9. D-Glycerate => 3-Phospho-D-glycerate. Reaction R01514.
10. From the product of step 7: Glycine => Ammonia. Reaction R01221 (Vch1786_II0021, lpdA, Vch1786_I2133, gcvT, gcvH), as in step 4 of module M00621.

Further reactions
Acetyl-CoA => Malonyl-CoA. ATP + Acetyl-CoA + HCO3- <=> ADP + Orthophosphate + Malonyl-CoA (R00742, EC 6.4.1.2). Catalysed by acetyl-CoA carboxylase, biotin carboxylase subunit: accC (Vch1786_I2580); acetyl-CoA carboxylase carboxyl transferase subunit alpha: accA (Vch1786_I1737); acetyl-CoA carboxylase carboxyl transferase subunit beta: accD (Vch1786_I0505); acetyl-CoA carboxylase biotin carboxyl carrier protein: accB (Vch1786_I2581).
3-Hydroxypropionyl-CoA => Propenoyl-CoA. 3-Hydroxypropionyl-CoA <=> Propenoyl-CoA + H2O (R03045, EC 4.2.1.17). Catalysed by 3-hydroxyacyl-CoA dehydrogenase / enoyl-CoA hydratase / 3-hydroxybutyryl-CoA epimerase: fadJ (Vch1786_I0550); 3-hydroxyacyl-CoA dehydrogenase / enoyl-CoA hydratase / 3-hydroxybutyryl-CoA epimerase / enoyl-CoA isomerase: fadB (Vch1786_I2427).
Crotonoyl-CoA <=> (S)-3-Hydroxybutanoyl-CoA. (S)-3-Hydroxybutanoyl-CoA <=> Crotonoyl-CoA + H2O (R03026, EC 4.2.1.17). Catalysed by 3-hydroxyacyl-CoA dehydrogenase / enoyl-CoA hydratase / 3-hydroxybutyryl-CoA epimerase: fadJ; 3-hydroxyacyl-CoA dehydrogenase / enoyl-CoA hydratase / 3-hydroxybutyryl-CoA epimerase / enoyl-CoA isomerase: fadB.
(S)-3-Hydroxybutanoyl-CoA <=> Acetoacetyl-CoA. (S)-3-Hydroxybutanoyl-CoA + NAD+ <=> Acetoacetyl-CoA + NADH + H+ (R01975, EC 1.1.1.35). Catalysed by 3-hydroxyacyl-CoA dehydrogenase / enoyl-CoA hydratase / 3-hydroxybutyryl-CoA epimerase: fadJ; 3-hydroxyacyl-CoA dehydrogenase / enoyl-CoA hydratase / 3-hydroxybutyryl-CoA epimerase / enoyl-CoA isomerase: fadB.
Acetoacetyl-CoA <=> Acetyl-CoA. 2 Acetyl-CoA <=> CoA + Acetoacetyl-CoA (R00238, EC 2.3.1.9). Catalysed by acetyl-CoA C-acetyltransferase: Vch1786_II0374.
Acetoacetyl-CoA <=> (R)-3-Hydroxybutanoyl-CoA. (R)-3-Hydroxybutanoyl-CoA + NADP+ <=> Acetoacetyl-CoA + NADPH + H+ (R01977, EC 1.1.1.36). Catalysed by acetoacetyl-CoA reductase: Vch1786_II0375.
D-Fructose 6-phosphate => D-Fructose 1,6-bisphosphate. ATP + D-Fructose 6-phosphate <=> ADP + D-Fructose 1,6-bisphosphate (R00756, EC 2.7.1.11). Catalysed by 6-phosphofructokinase 1: pfkA (Vch1786_I2183).
(S)-Malate <=> Pyruvate. (S)-Malate + NAD+ <=> Pyruvate + CO2 + NADH + H+ (R00214, EC 1.1.1.38). Catalysed by malate dehydrogenase (oxaloacetate-decarboxylating): sfcA (Vch1786_I0692).
Acetate => Acetyl-CoA. ATP + Acetate + CoA <=> AMP + Diphosphate + Acetyl-CoA (R00235, EC 6.2.1.1). Catalysed by acetyl-CoA synthetase: acs (Vch1786_I2583).
Formate + Tetrahydrofolate => 10-Formyltetrahydrofolate. Tetrahydrofolate + Formate + ATP <=> ADP + Orthophosphate + 10-Formyltetrahydrofolate (R00943, EC 6.3.4.3). Catalysed by formate--tetrahydrofolate ligase: fhs (Vch1786_II0299).
10-Formyltetrahydrofolate => 5,10-Methenyltetrahydrofolate. 5,10-Methenyltetrahydrofolate + H2O <=> 10-Formyltetrahydrofolate + H+ (R01655, EC 3.5.4.9). Catalysed by methylenetetrahydrofolate dehydrogenase (NADP+) / methenyltetrahydrofolate cyclohydrolase: folD (Vch1786_I1435).
5,10-Methenyltetrahydrofolate => 5,10-Methylenetetrahydrofolate. 5,10-Methylenetetrahydrofolate + NADP+ <=> 5,10-Methenyltetrahydrofolate + NADPH (R01220, EC 1.5.1.5). Catalysed by methylenetetrahydrofolate dehydrogenase (NADP+) / methenyltetrahydrofolate cyclohydrolase: folD.
5,10-Methylenetetrahydrofolate => 5-Methyltetrahydrofolate. 5-Methyltetrahydrofolate + NAD+ <=> 5,10-Methylenetetrahydrofolate + NADH + H+ (R07168, EC 1.5.1.54). Catalysed by methylenetetrahydrofolate reductase (NADH): metF (Vch1786_I2179).
Oxaloacetate => Phosphoenolpyruvate. ATP + Oxaloacetate <=> ADP + Phosphoenolpyruvate + CO2 (R00341, EC 4.1.1.49). Catalysed by phosphoenolpyruvate carboxykinase (ATP): Vch1786_I2232.
(S)-Malate <=> Pyruvate + CO2. (S)-Malate + NADP+ <=> Pyruvate + CO2 + NADPH + H+ (R00216, EC 1.1.1.40). Catalysed by malate dehydrogenase (oxaloacetate-decarboxylating)(NADP+): Vch1786_I2174.
D-Ribose 5-phosphate <=> 5-Phospho-alpha-D-ribose 1-diphosphate. ATP + D-Ribose 5-phosphate <=> AMP + 5-Phospho-alpha-D-ribose 1-diphosphate (R01049, EC 2.7.6.1). Catalysed by ribose-phosphate pyrophosphokinase: prsA (Vch1786_I1671).
Crotonoyl-CoA => Butanoyl-CoA. Butanoyl-CoA + NAD+ <=> Crotonoyl-CoA + NADH + H+ (R01171, EC 1.3.1.44). Catalysed by enoyl-[acyl-carrier protein] reductase / trans-2-enoyl-CoA reductase (NAD+): Vch1786_I1235, Vch1786_II0475.
2-Oxoglutarate => Succinyl-CoA. 2-Oxoglutarate + CoA + NAD+ <=> Succinyl-CoA + CO2 + NADH + H+ (R08549, EC 1.2.1.105). Catalysed by 2-oxoglutarate dehydrogenase E1 component: sucA; dihydrolipoyl dehydrogenase: lpdA, Vch1786_I2133; 2-oxoglutarate dehydrogenase E2 component (dihydrolipoamide succinyltransferase): sucB.
alpha-D-Glucose 6-phosphate <=> beta-D-Fructose 6-phosphate (R02740, EC 5.3.1.9). Catalysed by glucose-6-phosphate isomerase: pgi.
L-Serine => Ammonia + Pyruvate. L-Serine <=> Pyruvate + Ammonia (R00220, EC 4.3.1.17, 4.3.1.19). Catalysed by L-serine dehydratase: Vch1786_I0802, Vch1786_II0349; threonine dehydratase: ilvA (Vch1786_I2385).
Formate => CO2. Formate + NAD+ <=> H+ + CO2 + NADH (R00519, EC 1.17.1.9). Catalysed by formate dehydrogenase major subunit: Vch1786_I1011; formate dehydrogenase iron-sulfur subunit: fdhB (Vch1786_I1010); formate dehydrogenase subunit gamma: fdnI (Vch1786_I1009).
D-Gluconic acid => 6-Phospho-D-gluconate. ATP + D-Gluconic acid <=> ADP + 6-Phospho-D-gluconate (R01737, EC 2.7.1.12). Catalysed by gluconokinase: gntV (Vch1786_I2572).

Modules complete in this genome
Serine biosynthesis, glycerate-3P => serine (M00020)
Cysteine biosynthesis, serine => cysteine (M00021)
Citrate cycle, first carbon oxidation, oxaloacetate => 2-oxoglutarate (M00010)
Citrate cycle, second carbon oxidation, 2-oxoglutarate => oxaloacetate (M00011)
Glyoxylate cycle (M00012)
Glycolysis, core module involving three-carbon compounds (M00002)
Pentose phosphate pathway (Pentose phosphate cycle) (M00004)
PRPP biosynthesis, ribose-5P => PRPP (M00005)
Pentose phosphate pathway, oxidative phase, glucose-6P => ribulose-5P (M00006)
Pentose phosphate pathway, non-oxidative phase, fructose-6P => ribose-5P (M00007)
Entner-Doudoroff pathway, glucose-6P => glyceraldehyde-3P + pyruvate (M00008)
Citrate cycle (TCA cycle, Krebs cycle) (M00009)
Glycine cleavage system (M00621)
Phosphate acetyltransferase-acetate kinase pathway, acetyl-CoA => acetate (M00579)
CAM (Crassulacean acid metabolism), dark (M00168)
Pyruvate oxidation, pyruvate => acetyl-CoA (M00307)
Methylcitrate cycle (M00982)
